Brevinema_sp_MAG_01_testmultiplegenomes (TheMEMOLab/SalmonMicrobialGenomeAtlas_SMGA): Glycolysis/gluconeogenesis
Organism: an organism or community that the file does not name
21 reactions and 9 genes.

reaction | equation | compartment | EC | gene rule | PMID
Acetyl Coenzyme A Synthetase | Acetate + ATP + CoA → Acetyl-CoA + AMP + Diphosphate | cytosol | 6.2.1.1 | - | -
Enolase | D-Glycerate 2-phosphate ⇌ H2O + Phosphoenolpyruvate | cytosol | 4.2.1.11 | Brevinema_sp._MAG_01__testmultiplegenomes.RAST.CDS.417 | -
Pyruvate Kinase | ADP + H+ + Phosphoenolpyruvate → ATP + Pyruvate | cytosol | 2.7.1.40 | Brevinema_sp._MAG_01__testmultiplegenomes.RAST.CDS.378 | -
L-Lactate Dehydrogenase | L-lactate + NAD+ ⇌ H+ + NADH + Pyruvate | cytosol | 1.1.1.27 | Brevinema_sp._MAG_01__testmultiplegenomes.RAST.CDS.484 | -
GTP:Pyruvate O2-Phosphotransferase | GDP + H+ + Phosphoenolpyruvate → GTP + Pyruvate | cytosol | - | Brevinema_sp._MAG_01__testmultiplegenomes.RAST.CDS.378 | -
CTP:Pyruvate O2-Phosphotransferase | CDP + H+ + Phosphoenolpyruvate → CTP + Pyruvate | cytosol | - | Brevinema_sp._MAG_01__testmultiplegenomes.RAST.CDS.378 | -
UTP:Pyruvate O2-Phosphotransferase | H+ + Phosphoenolpyruvate + UDP → Pyruvate + UTP | cytosol | - | Brevinema_sp._MAG_01__testmultiplegenomes.RAST.CDS.378 | -
DATP:Pyruvate O2-Phosphotransferase | dADP + H+ + Phosphoenolpyruvate → dATP + Pyruvate | cytosol | 2.7.1.40 | Brevinema_sp._MAG_01__testmultiplegenomes.RAST.CDS.378 | -
DATP:Pyruvate O2-Phosphotransferase | dGDP + H+ + Phosphoenolpyruvate → dGTP + Pyruvate | cytosol | - | Brevinema_sp._MAG_01__testmultiplegenomes.RAST.CDS.378 | -
fructose-1-phosphate kinase | ATP + D-Fructose 1-phosphate → ADP + D-Fructose 1,6-bisphosphate + H+ | cytosol | 2.7.1.56 | Brevinema_sp._MAG_01__testmultiplegenomes.RAST.CDS.437 | -
Fructose-Bisphosphate Aldolase | D-Fructose 1,6-bisphosphate ⇌ Dihydroxyacetone phosphate + Glyceraldehyde 3-phosphate | cytosol | 4.1.2.13 | Brevinema_sp._MAG_01__testmultiplegenomes.RAST.CDS.289 | -
Triose-Phosphate Isomerase | Dihydroxyacetone phosphate ⇌ Glyceraldehyde 3-phosphate | cytosol | 5.3.1.1 | - | -
Glyceraldehyde-3-Phosphate Dehydrogenase | Glyceraldehyde 3-phosphate + NAD+ + phosphate ⇌ 3-Phospho-D-glyceroyl phosphate + H+ + NADH | cytosol | 1.2.1.12, 1.2.1.59 | - | -
Phosphoglycerate Kinase | 3-Phospho-D-glycerate + ATP ⇌ 3-Phospho-D-glyceroyl phosphate + ADP | cytosol | 2.7.2.3 | - | -
beta-D-Glucose 6-phosphate ketol-isomerase | beta-D-glucose 6-phosphate ⇌ D-Fructose 6-phosphate | cytosol | 5.3.1.9 | Brevinema_sp._MAG_01__testmultiplegenomes.RAST.CDS.398 | -
Phosphofructokinase | ATP + D-Fructose 6-phosphate → ADP + D-Fructose 1,6-bisphosphate + H+ | cytosol | 2.7.1.11 | Brevinema_sp._MAG_01__testmultiplegenomes.RAST.CDS.786 | -
Glucose-6-Phosphate Isomerase | D-Glucose 6-phosphate ⇌ D-Fructose 6-phosphate | cytosol | 5.3.1.9 | Brevinema_sp._MAG_01__testmultiplegenomes.RAST.CDS.398 | -
glucose-1-phosphate adenylyltransferase | ATP + D-Glucose 1-phosphate + H+ → ADP alpha-D-glucoside(2-) + Diphosphate | cytosol | 2.7.7.27 | Brevinema_sp._MAG_01__testmultiplegenomes.RAST.CDS.391 | -
Phosphofructokinase | ATP + D-Tagatose 6-phosphate → ADP + H+ + D-Tagatose 1,6-biphosphate | cytosol | 2.7.1.11, 2.7.1.144, 2.7.1.56 | Brevinema_sp._MAG_01__testmultiplegenomes.RAST.CDS.786 | -
Phosphoglycerate Mutase | D-Glycerate 2-phosphate ⇌ 3-Phospho-D-glycerate | cytosol | 5.4.2.1, 5.4.2.11, 5.4.2.12 | Brevinema_sp._MAG_01__testmultiplegenomes.RAST.CDS.994 | -
Phosphoglucomutase | D-Glucose 1-phosphate ⇌ D-Glucose 6-phosphate | cytosol | 5.4.2.2, 5.4.2.5, 5.4.2.8 | - | -

Genes: Brevinema_sp._MAG_01__testmultiplegenomes.RAST.CDS.417, Brevinema_sp._MAG_01__testmultiplegenomes.RAST.CDS.289, Brevinema_sp._MAG_01__testmultiplegenomes.RAST.CDS.437, Brevinema_sp._MAG_01__testmultiplegenomes.RAST.CDS.398, Brevinema_sp._MAG_01__testmultiplegenomes.RAST.CDS.391, Brevinema_sp._MAG_01__testmultiplegenomes.RAST.CDS.484, Brevinema_sp._MAG_01__testmultiplegenomes.RAST.CDS.786, Brevinema_sp._MAG_01__testmultiplegenomes.RAST.CDS.994, Brevinema_sp._MAG_01__testmultiplegenomes.RAST.CDS.378